One subsystem of BiGGr 42897_88, a genome-scale metabolic model of Shigella flexneri 2a (genome 42897.88): 16 reactions and 15 genes.
The model file names no subsystems; reactions are grouped by the subsystem or pathway that their identifiers have in BiGG, VMH, KEGG or MetaCyc, so a group may be only a fragment of its pathway.

- (2R,3S)-3-isopropylmalate(2-) + NAD(1-) -> (2S)-2-isopropyl-3-oxosuccinate(2-) + hydron + NADH(2-) in the cytosol. 3-isopropylmalate dehydrogenase (EC 1.1.1.85), encoded by KCNLKOCK_03287.
- (2S)-2-isopropyl-3-oxosuccinate(2-) + hydron -> 4-methyl-2-oxopentanoate + CO2 in the cytosol. 2-Oxo-4-methyl-3-carboxypentanoate decarboxylation (EC 1.1.1.85), spontaneous (no gene).
- 4-methyl-2-oxopentanoate + L-glutamate(1-) -> 2-oxoglutarate(2-) + L-leucine zwitterion in the cytosol. leucine transaminase (irreversible) (EC 2.6.1.42, 2.6.1.6, 2.6.1.67), encoded by KCNLKOCK_04042 or KCNLKOCK_03690.
- 2-oxoglutarate(2-) + L-isoleucine zwitterion <-> (S)-3-methyl-2-oxovalerate + L-glutamate(1-) in the cytosol. isoleucine transaminase (EC 2.6.1.42), encoded by KCNLKOCK_04042.
- 2-oxoglutarate(2-) + L-valine zwitterion <-> 3-methyl-2-oxobutanoate + L-glutamate(1-) in the cytosol. valine transaminase (EC 2.6.1.42, 2.6.1.6), encoded by KCNLKOCK_04042.
- 3-methyl-2-oxobutanoate + acetyl-CoA(4-) + H2O -> (2S)-2-isopropylmalate(2-) + coenzyme A(4-) + hydron in the cytosol. 2-isopropylmalate synthase (EC 2.3.3.13), encoded by KCNLKOCK_03286.
- 2-isopropylmaleate(2-) + H2O <-> (2S)-2-isopropylmalate(2-) in the cytosol. 2-isopropylmalate hydratase (EC 4.2.1.33), encoded by KCNLKOCK_03289 and KCNLKOCK_03288.
- 2-oxobutanoate + hydron + pyruvate -> (S)-2-acetyl-2-hydroxybutanoate + CO2 in the cytosol. 2-aceto-2-hydroxybutanoate synthase (EC 2.2.1.6), encoded by (KCNLKOCK_04120 and KCNLKOCK_04121) or (KCNLKOCK_03284 and KCNLKOCK_03283).
- (S)-2-acetyl-2-hydroxybutanoate + hydron + NADPH(4-) <-> (2R,3R)-2,3-dihydroxy-3-methylpentanoate + NADP(3-) in the cytosol. ketol-acid reductoisomerase (2-Acetolactate) (EC 1.1.1.86), encoded by KCNLKOCK_04038.
- (2R,3R)-2,3-dihydroxy-3-methylpentanoate -> (S)-3-methyl-2-oxovalerate + H2O in the cytosol. Dihydroxy-acid dehydratase (2,3-dihydroxy-3-methylpentanoate) (EC 4.2.1.9), encoded by KCNLKOCK_04041.
- (R)-2,3-dihydroxy-3-methylbutanoate + NADP(3-) <-> (2S)-2-hydroxy-2-methyl-3-oxobutanoate + hydron + NADPH(4-) in the cytosol. ketol-acid reductoisomerase (2,3-dihydroxy-3-methylbutanoate) (EC 1.1.1.383, 1.1.1.86), encoded by KCNLKOCK_04038.
- hydron + 2 pyruvate -> (2S)-2-hydroxy-2-methyl-3-oxobutanoate + CO2 in the cytosol. acetolactate synthase (EC 2.2.1.6), encoded by (KCNLKOCK_03284 and KCNLKOCK_03283) or (KCNLKOCK_04120 and KCNLKOCK_04121).
- 3-methyl-2-oxobutanoate + L-alanine <-> pyruvate + L-valine zwitterion in the cytosol. Valine-pyruvate aminotransferase (EC 2.6.1.66), encoded by KCNLKOCK_04292.
- (R)-2,3-dihydroxy-3-methylbutanoate -> 3-methyl-2-oxobutanoate + H2O in the cytosol. dihydroxy-acid dehydratase (2,3-dihydroxy-3-methylbutanoate) (EC 4.2.1.9), encoded by KCNLKOCK_04041.
- (2R,3S)-3-isopropylmalate(2-) <-> 2-isopropylmaleate(2-) + H2O in the cytosol. 3-isopropylmalate dehydratase (EC 4.2.1.33), encoded by KCNLKOCK_03289 and KCNLKOCK_03288.
- L-threonine zwitterion -> 2-oxobutanoate + ammonium in the cytosol. L-threonine deaminase (EC 4.3.1.19), encoded by KCNLKOCK_04040 or KCNLKOCK_04771.

Genes: KCNLKOCK_04042, KCNLKOCK_03289, KCNLKOCK_03288, KCNLKOCK_04120, KCNLKOCK_04121, KCNLKOCK_03284, KCNLKOCK_03283, KCNLKOCK_04041, KCNLKOCK_03690, KCNLKOCK_03287, KCNLKOCK_04038, KCNLKOCK_03286, KCNLKOCK_04040, KCNLKOCK_04771, KCNLKOCK_04292

Subsystem: Valine, leucine, and isoleucine metabolism